Fatty acid biosynthesis in an organism or community that the file does not name
Subsystem of ModelinRefCondition_dad_5 (SystemsBioinformatics/cbmpy), a genome-scale metabolic model of an organism or community that the file does not name. It holds 30 reactions.
The model file names no subsystems; reactions are grouped by the subsystem or pathway that their identifiers have in BiGG, VMH, KEGG or MetaCyc, so a group may be only a fragment of its pathway.

- 2 H+ + O2 + Octadecanoyl-ACP (n-C18_0ACP) + 2 Reduced ferredoxin -> 2 H2O + cis-octadec-9-enoyl-[acyl-carrier protein] (n-C18_1) + 2 Oxidized ferredoxin in the cytosol. stearoyl-CoA desaturase (delta-9 desaturase), no gene assigned.
- cis-octadec-9-enoyl-[acyl-carrier protein] (n-C18_1) + Glycerol 3-phosphate -> acyl carrier protein + 1-octadec-9-enoyl-sn-glycerol 3-phosphate in the cytosol. glycerol-3-phosphate acyltransferase (C18_1), no gene assigned.
- 1-octadec-9-enoyl-sn-glycerol 3-phosphate + cis-octadec-9-enoyl-[acyl-carrier protein] (n-C18_1) -> acyl carrier protein + 1,2-dioctadec-9-enoyl-sn-glycerol 3-phosphate in the cytosol. 1-octadec-enoyl-sn-glycerol 3-phosphate O-acyltransferase (n-C18_1), no gene assigned.
- H+ + 1,2-dioctadec-9-enoyl-sn-glycerol 3-phosphate + CTP -> Diphosphate + CDP-1,2-dioctadec-9-enoylglycerol in the cytosol. CDP-diacylglycerol synthetase (n-C18_1), no gene assigned.
- CDP-1,2-dioctadec-9-enoylglycerol + Glycerol 3-phosphate -> H+ + CMP + Phosphatidylglycerophosphate (dioctadec-9-enoyl, n-C18_1) in the cytosol. Phosphatidylglycerol synthase (n-C18_1), no gene assigned.
- H2O + Phosphatidylglycerophosphate (dioctadec-9-enoyl, n-C18_1) -> Phosphate + Phosphatidylglycerol (dioctadec-9-enoyl, n-C18_1) in the cytosol. phosphatidylglycerol phosphate phosphatase (n-C18_1), no gene assigned.
- 2 H+ + O2 + cis-octadec-9-enoyl-[acyl-carrier protein] (n-C18_1) + 2 Reduced ferredoxin -> 2 H2O + linoleoyl-ACP (n-C18_2ACP) + 2 Oxidized ferredoxin in the cytosol. stearoyl-CoA desaturase (delta-12 desaturase), no gene assigned.
- 2 H+ + O2 + linoleoyl-ACP (n-C18_2ACP) + 2 Reduced ferredoxin -> 2 H2O + G-linolenoilACP + 2 Oxidized ferredoxin in the cytosol. stearoyl-CoA desaturase (delta-6 desaturase), no gene assigned.
- 1-octadec-6-9-12trienoyl-sn-glycerol 3-phosphate + G-linolenoilACP -> acyl carrier protein + 1,2-dioctadec-6-9-12-trienoyl-sn-glycerol 3-phosphate in the cytosol. 1-octadec-enoyl-sn-glycerol 3-phosphate O-acyltransferase (n-C18_3), no gene assigned.
- H+ + 1,2-dioctadec-6-9-12-trienoyl-sn-glycerol 3-phosphate + CTP -> Diphosphate + CDP-1,2-dioctadec-6-9-12-trienoylglycerol in the cytosol. CDP-diacylglycerol synthetase (n-C18_3), no gene assigned.
- CDP-1,2-dioctadec-6-9-12-trienoylglycerol + Glycerol 3-phosphate -> H+ + CMP + Phosphatidylglycerophosphate (dioctadec-6-9-12-trienoyl, n-C18_3) in the cytosol. Phosphatidylglycerol synthase (n-C18_3), no gene assigned.
- H2O + Phosphatidylglycerophosphate (dioctadec-6-9-12-trienoyl, n-C18_3) -> Phosphate + Phosphatidylglycerol (dioctadec-6-9-12-trienoyl, n-C18_3) in the cytosol. phosphatidylglycerol phosphate phosphatase (n-C18_3), no gene assigned.
- G-linolenoilACP + Glycerol 3-phosphate -> acyl carrier protein + 1-octadec-6-9-12trienoyl-sn-glycerol 3-phosphate in the cytosol. glycerol-3-phosphate acyltransferase (C18_4), no gene assigned.
- 1-octadec-9-12-dienoyl-sn-glycerol 3-phosphate + linoleoyl-ACP (n-C18_2ACP) -> acyl carrier protein + 1,2-dioctadec-9-12-dienoyl-sn-glycerol 3-phosphate in the cytosol. 1-octadec-enoyl-sn-glycerol 3-phosphate O-acyltransferase (n-C18_2), no gene assigned.
- H+ + 1,2-dioctadec-9-12-dienoyl-sn-glycerol 3-phosphate + CTP -> Diphosphate + CDP-1,2-dioctadec-9-12-dienoylglycerol in the cytosol. CDP-diacylglycerol synthetase (n-C18_2), no gene assigned.
- CDP-1,2-dioctadec-9-12-dienoylglycerol + Glycerol 3-phosphate -> H+ + CMP + Phosphatidylglycerophosphate (dioctadec-9-12-dienoyl, n-C18_2) in the cytosol. Phosphatidylglycerol synthase (n-C18_2), no gene assigned.
- H2O + Phosphatidylglycerophosphate (dioctadec-9-12-dienoyl, n-C18_2) -> Phosphate + Phosphatidylglycerol (dioctadec-9-12-dienoyl, n-C18_2) in the cytosol. phosphatidylglycerol phosphate phosphatase (n-C18_2), no gene assigned.
- 2 H+ + O2 + linoleoyl-ACP (n-C18_2ACP) + 2 Reduced ferredoxin -> 2 H2O + 2 Oxidized ferredoxin + A-lineloyl-ACP (n-C18_3ACP) in the cytosol. stearoyl-CoA desaturase (delta-15 desaturase), no gene assigned.
- A-lineloyl-ACP (n-C18_3ACP) + Glycerol 3-phosphate -> acyl carrier protein + 1-octadec-9-12-15-trienoyl-sn-glycerol 3-phosphate in the cytosol. glycerol-3-phosphate acyltransferase (C18_3), no gene assigned.
- A-lineloyl-ACP (n-C18_3ACP) + 1-octadec-9-12-15-trienoyl-sn-glycerol 3-phosphate -> acyl carrier protein + 1,2-dioctadec-9-12-15-trienoyl-sn-glycerol 3-phosphate in the cytosol. 1-octadec-enoyl-sn-glycerol 3-phosphate O-acyltransferase (n-C18_3), no gene assigned.
- H+ + 1,2-dioctadec-9-12-15-trienoyl-sn-glycerol 3-phosphate + CTP -> Diphosphate + CDP-1,2-dioctadec-9-12-15-trienoylglycerol in the cytosol. CDP-diacylglycerol synthetase (n-C18_3), no gene assigned.
- CDP-1,2-dioctadec-9-12-15-trienoylglycerol + Glycerol 3-phosphate -> H+ + CMP + Phosphatidylglycerophosphate (dioctadec-9-12-15-trienoyl, n-C18_3) in the cytosol. Phosphatidylglycerol synthase (n-C18_3), no gene assigned.
- H2O + Phosphatidylglycerophosphate (dioctadec-9-12-15-trienoyl, n-C18_3) -> Phosphate + Phosphatidylglycerol (dioctadec-9-12-15-trienoyl, n-C18_3) in the cytosol. phosphatidylglycerol phosphate phosphatase (n-C18_3), no gene assigned.
- 2 H+ + O2 + 2 Reduced ferredoxin + A-lineloyl-ACP (n-C18_3ACP) -> 2 H2O + OctadecatetraenoilACP + 2 Oxidized ferredoxin in the cytosol. stearoyl-CoA desaturase (delta-6 desaturase), no gene assigned.
- OctadecatetraenoilACP + Glycerol 3-phosphate -> acyl carrier protein + 1-octadec-6-9-12-15-tetraenoyl-sn-glycerol 3-phosphate in the cytosol. glycerol-3-phosphate acyltransferase (C18_3), no gene assigned.
- 1-octadec-6-9-12-15-tetraenoyl-sn-glycerol 3-phosphate + OctadecatetraenoilACP -> acyl carrier protein + 1,2-dioctadec-6-9-12-15-tetraenoyl-sn-glycerol 3-phosphate in the cytosol. 1-octadec-enoyl-sn-glycerol 3-phosphate O-acyltransferase (n-C18_4), no gene assigned.
- H+ + 1,2-dioctadec-6-9-12-15-tetraenoyl-sn-glycerol 3-phosphate + CTP -> Diphosphate + CDP-1,2-dioctadec-6-9-12-15-tetraenoylglycerol in the cytosol. CDP-diacylglycerol synthetase (n-C18_4), no gene assigned.
- CDP-1,2-dioctadec-6-9-12-15-tetraenoylglycerol + Glycerol 3-phosphate -> H+ + CMP + Phosphatidylglycerophosphate (dioctadec-6-9-12-15-tetraenoyl, n-C18_4) in the cytosol. Phosphatidylglycerol synthase (n-C18_4), no gene assigned.
- H2O + Phosphatidylglycerophosphate (dioctadec-6-9-12-15-tetraenoyl, n-C18_4) -> Phosphate + Phosphatidylglycerol (dioctadec-6-9-12-15-tetraenoyl, n-C18_4) in the cytosol. phosphatidylglycerol phosphate phosphatase (n-C18_4), no gene assigned.
- linoleoyl-ACP (n-C18_2ACP) + Glycerol 3-phosphate -> acyl carrier protein + 1-octadec-9-12-dienoyl-sn-glycerol 3-phosphate in the cytosol. glycerol-3-phosphate acyltransferase (C18_2), no gene assigned.